Plant polysaccharide degradation in Ruminococcaceae nov ERR1022311
Subsystem of AGORA2 Ruminococcaceae nov ERR1022311, a genome-scale metabolic model of Ruminococcaceae nov ERR1022311, version 2.01. It holds 5 reactions and 9 genes.

reaction | equation | compartment | EC | gene rule | PMID
arabinotriose arabinosidase | Arabinotriose + 2 Water → 3 L-arabinose | extracellular space | 3.2.1.55 | (ERR1022311.contigs.RAST.CDS.2528 or ERR1022311.contigs.RAST.CDS.2539) or ERR1022311.contigs.RAST.CDS.1297 | -
a-galactosidase (stachyose) | Water + Stachyose ⇌ D-Galactose + Raffinose | cytosol | 3.2.1.22 | ERR1022311.contigs.RAST.CDS.2692 or ERR1022311.contigs.RAST.CDS.2462 or ERR1022311.contigs.RAST.CDS.402 or ERR1022311.contigs.RAST.CDS.398 or ERR1022311.contigs.RAST.CDS.99 | -
Raffinose galactohydrolase | Water + Raffinose → D-Galactose + Sucrose | cytosol | 3.2.1.22 | ERR1022311.contigs.RAST.CDS.2692 or ERR1022311.contigs.RAST.CDS.402 or ERR1022311.contigs.RAST.CDS.2462 or ERR1022311.contigs.RAST.CDS.99 or ERR1022311.contigs.RAST.CDS.398 | -
raffinose hydrolyzing enzyme | Water + Raffinose → D-Fructose + Melibiose | cytosol | 3.2.1.26 | ERR1022311.contigs.RAST.CDS.533 | -
a-galactosidase (melibiose) | Water + Melibiose → D-Galactose + D-glucose | cytosol | 3.2.1.22 | ERR1022311.contigs.RAST.CDS.2692 or ERR1022311.contigs.RAST.CDS.402 or ERR1022311.contigs.RAST.CDS.2462 or ERR1022311.contigs.RAST.CDS.99 or ERR1022311.contigs.RAST.CDS.398 | -